Biosynthesis of cofactors - Malaciobacter halophilus
KEGG pathway ahs01240
Organism: Malaciobacter halophilus (Prokaryotes > Bacteria > Campylobacterota > Malaciobacter)
Genes are placed on KEGG's reference pathway by orthology. The organism may not use every step.
Class: Pathway map

[Heme biosynthesis, plants and bacteria, glutamate => heme (module M00121, complete in this genome)]
1) L-Glutamate => L-Glutamyl-tRNA(Glu). tRNA(Glu) + L-Glutamate + ATP <=> L-Glutamyl-tRNA(Glu) + Diphosphate + AMP (R05578, EC 6.1.1.17). Catalysed by glutamyl-tRNA synthetase: gltX2 (AHALO_0044), gltX1 (AHALO_1383).
2) L-Glutamyl-tRNA(Glu) => (S)-4-Amino-5-oxopentanoate. L-Glutamyl-tRNA(Glu) + NADPH + H+ <=> (S)-4-Amino-5-oxopentanoate + tRNA(Glu) + NADP+ (R04109, EC 1.2.1.70). Catalysed by glutamyl-tRNA reductase: hemA (AHALO_0449).
3) (S)-4-Amino-5-oxopentanoate => 5-Aminolevulinate. 5-Aminolevulinate <=> (S)-4-Amino-5-oxopentanoate (R02272, EC 5.4.3.8). Catalysed by glutamate-1-semialdehyde 2,1-aminomutase: hemL (AHALO_1142).
4) 5-Aminolevulinate => Porphobilinogen. 2 5-Aminolevulinate <=> Porphobilinogen + 2 H2O (R00036, EC 4.2.1.24). Catalysed by porphobilinogen synthase: hemB (AHALO_1335).
5) Porphobilinogen => Hydroxymethylbilane. 4 Porphobilinogen + H2O <=> Hydroxymethylbilane + 4 Ammonia (R00084, EC 2.5.1.61). Catalysed by hydroxymethylbilane synthase: hemC (AHALO_2332).
6) Hydroxymethylbilane => Uroporphyrinogen III. Hydroxymethylbilane <=> Uroporphyrinogen III + H2O (R03165, EC 4.2.1.75). Catalysed by uroporphyrinogen-III synthase: hemD (AHALO_1431).
7) Uroporphyrinogen III => Coproporphyrinogen III. Uroporphyrinogen III <=> Coproporphyrinogen III + 4 CO2 (R03197, EC 4.1.1.37). Catalysed by uroporphyrinogen decarboxylase: hemE (AHALO_1857).
8) Coproporphyrinogen III => Protoporphyrinogen IX. Coproporphyrinogen III + 2 S-Adenosyl-L-methionine <=> Protoporphyrinogen IX + 2 CO2 + 2 L-Methionine + 2 5'-Deoxyadenosine (R06895, EC 1.3.98.3). Catalysed by oxygen-independent coproporphyrinogen III oxidase: hemN1 (AHALO_1325).
9) Protoporphyrinogen IX => Protoporphyrin. Protoporphyrinogen IX + 3 Acceptor <=> Protoporphyrin + 3 Reduced acceptor (R12605, EC 1.3.99.-). Catalysed by protoporphyrinogen IX oxidase: AHALO_0054.
10) Protoporphyrin => Heme. Protoporphyrin + Fe2+ <=> Heme + 2 H+ (R00310, EC 4.98.1.1). Catalysed by protoporphyrin/coproporphyrin ferrochelatase: hemH1 (AHALO_0614), hemH2 (AHALO_2040).

[Pyrimidine ribonucleotide biosynthesis, UMP => UDP/UTP,CDP/CTP (module M00052, complete in this genome)]
1) UMP <=> UDP. ATP + UMP <=> ADP + UDP (R00158, EC 2.7.4.22). Catalysed by uridylate kinase: pyrH (AHALO_0785).
2) UDP <=> UTP. ATP + UDP <=> ADP + UTP (R00156, EC 2.7.4.6). Catalysed by nucleoside-diphosphate kinase: ndk (AHALO_2345).
3) UTP => CTP. ATP + UTP + Ammonia <=> ADP + Orthophosphate + CTP (R00571, EC 6.3.4.2). Catalysed by CTP synthase: pyrG (AHALO_2641). Alternatively: ATP + UTP + L-Glutamine + H2O <=> ADP + Orthophosphate + CTP + L-Glutamate (R00573, EC 6.3.4.2). Catalysed by CTP synthase: pyrG.
4) CTP <=> CDP. ATP + CDP <=> ADP + CTP (R00570, EC 2.7.4.6). Catalysed by nucleoside-diphosphate kinase: ndk.

[NAD biosynthesis, aspartate => quinolinate => NAD (module M00115, complete in this genome)]
1) L-Aspartate => Iminoaspartate. L-Aspartate + Oxygen <=> Iminoaspartate + Hydrogen peroxide (R00481, EC 1.4.3.16). Catalysed by L-aspartate oxidase: nadB (AHALO_1723).
2) Iminoaspartate => Quinolinate. Quinolinate + 2 H2O + Orthophosphate <=> Iminoaspartate + Glycerone phosphate (R04292, EC 2.5.1.72). Catalysed by quinolinate synthase: nadA (AHALO_0307).
3) Quinolinate => Nicotinate D-ribonucleotide. Nicotinate D-ribonucleotide + Diphosphate + CO2 <=> Quinolinate + 5-Phospho-alpha-D-ribose 1-diphosphate (R03348, EC 2.4.2.19). Catalysed by nicotinate-nucleotide pyrophosphorylase (carboxylating): nadC (AHALO_0308).
4) Nicotinate D-ribonucleotide => Deamino-NAD+. ATP + Nicotinate D-ribonucleotide <=> Diphosphate + Deamino-NAD+ (R03005, EC 2.7.7.18). Catalysed by nicotinate-nucleotide adenylyltransferase: nadD_rsfS (AHALO_0259).
5) Deamino-NAD+ => NAD+. ATP + Deamino-NAD+ + Ammonia <=> AMP + Diphosphate + NAD+ (R00189, EC 6.3.1.5). Catalysed by NAD+ synthase: nadE (AHALO_1516).

[Pantothenate biosynthesis, valine/L-aspartate => pantothenate (module M00119, complete in this genome)]
1) L-Valine <=> 3-Methyl-2-oxobutanoic acid. L-Valine + 2-Oxoglutarate <=> 3-Methyl-2-oxobutanoic acid + L-Glutamate (R01214, EC 2.6.1.42). Catalysed by branched-chain amino acid aminotransferase: ilvE (AHALO_0160).
2) 3-Methyl-2-oxobutanoic acid => 2-Dehydropantoate. 5,10-Methylenetetrahydrofolate + 3-Methyl-2-oxobutanoic acid + H2O <=> Tetrahydrofolate + 2-Dehydropantoate (R01226, EC 2.1.2.11). Catalysed by 3-methyl-2-oxobutanoate hydroxymethyltransferase: panB (AHALO_2103).
3) 2-Dehydropantoate => (R)-Pantoate. (R)-Pantoate + NADP+ <=> 2-Dehydropantoate + NADPH + H+ (R02472, EC 1.1.1.169). Catalysed by 2-dehydropantoate 2-reductase: panE (AHALO_0272).
4) New starting compound: L-Aspartate => beta-Alanine. L-Aspartate <=> beta-Alanine + CO2 (R00489, EC 4.1.1.11). Catalysed by aspartate 1-decarboxylase: panD (AHALO_0512), AHALO_2629.
5) (R)-Pantoate + beta-Alanine => Pantothenate. ATP + (R)-Pantoate + beta-Alanine <=> AMP + Diphosphate + Pantothenate (R02473, EC 6.3.2.1). Catalysed by pantoate--beta-alanine ligase: panC (AHALO_2416).

[Coenzyme A biosynthesis, pantothenate => CoA (module M00120, complete in this genome)]
1) Pantothenate => D-4'-Phosphopantothenate. ATP + Pantothenate <=> ADP + D-4'-Phosphopantothenate (R03018, EC 2.7.1.33). Catalysed by type III pantothenate kinase: coaX (AHALO_0364).
2) D-4'-Phosphopantothenate => (R)-4'-Phosphopantothenoyl-L-cysteine. CTP + D-4'-Phosphopantothenate + L-Cysteine <=> CMP + Diphosphate + (R)-4'-Phosphopantothenoyl-L-cysteine (R04231, EC 6.3.2.5). Catalysed by phosphopantothenoylcysteine decarboxylase / phosphopantothenate---cysteine ligase: dfp (AHALO_2535).
3) (R)-4'-Phosphopantothenoyl-L-cysteine => Pantetheine 4'-phosphate. (R)-4'-Phosphopantothenoyl-L-cysteine <=> Pantetheine 4'-phosphate + CO2 (R03269, EC 4.1.1.36). Catalysed by phosphopantothenoylcysteine decarboxylase / phosphopantothenate---cysteine ligase: dfp.
4) Pantetheine 4'-phosphate => Dephospho-CoA. ATP + Pantetheine 4'-phosphate <=> Diphosphate + Dephospho-CoA (R03035, EC 2.7.7.3). Catalysed by pantetheine-phosphate adenylyltransferase: coaD (AHALO_1635).
5) Dephospho-CoA => CoA. ATP + Dephospho-CoA <=> ADP + CoA (R00130, EC 2.7.1.24). Catalysed by dephospho-CoA kinase: coaE (AHALO_0138).

[Biotin biosynthesis, pimeloyl-ACP/CoA => biotin (module M00123, complete in this genome)]
1) Pimeloyl-[acyl-carrier protein] => 8-Amino-7-oxononanoate. Pimeloyl-[acyl-carrier protein] + L-Alanine <=> 8-Amino-7-oxononanoate + Acyl-carrier protein + CO2 (R10124, EC 2.3.1.47). Catalysed by 8-amino-7-oxononanoate synthase: bioF (AHALO_2372).
2) New starting compound: Pimeloyl-CoA => 8-Amino-7-oxononanoate. Pimeloyl-CoA + L-Alanine <=> 8-Amino-7-oxononanoate + CoA + CO2 (R03210, EC 2.3.1.47). Catalysed by 8-amino-7-oxononanoate synthase: bioF.
3) 8-Amino-7-oxononanoate => 7,8-Diaminononanoate. S-Adenosyl-L-methionine + 8-Amino-7-oxononanoate <=> S-Adenosyl-4-methylthio-2-oxobutanoate + 7,8-Diaminononanoate (R03231, EC 2.6.1.62). Catalysed by adenosylmethionine---8-amino-7-oxononanoate aminotransferase: bioA (AHALO_2010).
4) 7,8-Diaminononanoate => Dethiobiotin. ATP + 7,8-Diaminononanoate + CO2 <=> ADP + Orthophosphate + Dethiobiotin (R03182, EC 6.3.3.3). Catalysed by dethiobiotin synthetase: bioD (AHALO_2122).
5) Dethiobiotin => Biotin. Dethiobiotin + Sulfur donor + 2 S-Adenosyl-L-methionine + 2 e- + 2 H+ <=> Biotin + 2 L-Methionine + 2 5'-Deoxyadenosine (R01078, EC 2.8.1.6). Catalysed by biotin synthase: bioB (AHALO_2578).

[Molybdenum cofactor biosynthesis, GTP => molybdenum cofactor (module M00880, complete in this genome)]
1) GTP => (8S)-3',8-Cyclo-7,8-dihydroguanosine 5'-triphosphate. GTP + S-Adenosyl-L-methionine + Reduced acceptor <=> (8S)-3',8-Cyclo-7,8-dihydroguanosine 5'-triphosphate + 5'-Deoxyadenosine + L-Methionine + Acceptor (R09394, EC 4.1.99.22). Catalysed by GTP 3',8-cyclase: moaA (AHALO_0429).
2) (8S)-3',8-Cyclo-7,8-dihydroguanosine 5'-triphosphate => Precursor Z. (8S)-3',8-Cyclo-7,8-dihydroguanosine 5'-triphosphate + H2O <=> Precursor Z + Diphosphate (R11372, EC 4.6.1.17). Catalysed by cyclic pyranopterin monophosphate synthase: moaC (AHALO_2654).
3) Precursor Z => Molybdopterin. Precursor Z + 2 Thiocarboxy-[sulfur-carrier protein] <=> Molybdopterin + 2 Sulfur-carrier protein (R09395, EC 2.8.1.12). Catalysed by molybdopterin synthase catalytic subunit: moaE (AHALO_2237).
4) Molybdopterin => Adenylated molybdopterin. ATP + Molybdopterin <=> Diphosphate + Adenylated molybdopterin (R09726, EC 2.7.7.75). Catalysed by molybdopterin adenylyltransferase: mogA (AHALO_1202).
5) Adenylated molybdopterin => Molybdoenzyme molybdenum cofactor. Adenylated molybdopterin + Molybdate <=> Molybdoenzyme molybdenum cofactor + AMP + H2O (R09735, EC 2.10.1.1). Catalysed by molybdopterin molybdotransferase: moeA1 (AHALO_0335), moeA2 (AHALO_1009), moeA3 (AHALO_1464).

[Menaquinone biosynthesis, modified futalosine pathway (module M00931, complete in this genome)]
1) Chorismate => 3-[(1-Carboxyvinyl)oxy]benzoate. Chorismate <=> 3-[(1-Carboxyvinyl)oxy]benzoate + H2O (R10666, EC 4.2.1.151). Catalysed by chorismate dehydratase: mqnA2 (AHALO_2239).
2) 3-[(1-Carboxyvinyl)oxy]benzoate => 6-Amino-6-deoxyfutalosine. S-Adenosyl-L-methionine + 3-[(1-Carboxyvinyl)oxy]benzoate + H2O <=> 6-Amino-6-deoxyfutalosine + L-Methionine + HCO3- (R10667, EC 2.5.1.120). Catalysed by aminodeoxyfutalosine synthase: AHALO_2376.
3) 6-Amino-6-deoxyfutalosine => Dehypoxanthine futalosine. 6-Amino-6-deoxyfutalosine + H2O <=> Dehypoxanthine futalosine + Adenine (R10668, EC 3.2.2.30). Catalysed by adenosylhomocysteine/aminodeoxyfutalosine nucleosidase: pfs (AHALO_1957).
4) Dehypoxanthine futalosine => Cyclic dehypoxanthine futalosine. Dehypoxanthine futalosine + S-Adenosyl-L-methionine <=> Cyclic dehypoxanthine futalosine + 5'-Deoxyadenosine + L-Methionine (R08588, EC 1.21.98.1). Catalysed by cyclic dehypoxanthinyl futalosine synthase: mqnC (AHALO_1385).
5) Cyclic dehypoxanthine futalosine => 1,4-Dihydroxy-6-naphthoate. Cyclic dehypoxanthine futalosine <=> 1,4-Dihydroxy-6-naphthoate + Glycerone (R08589, EC 4.1.99.29). Catalysed by 5,8-dihydroxy-2-naphthoate synthase: mqnD (AHALO_2582).

[Adenine ribonucleotide biosynthesis, IMP => ADP,ATP (module M00049, complete in this genome)]
1) IMP => N6-(1,2-Dicarboxyethyl)-AMP. GTP + IMP + L-Aspartate <=> GDP + Orthophosphate + N6-(1,2-Dicarboxyethyl)-AMP (R01135, EC 6.3.4.4). Catalysed by adenylosuccinate synthase: purA (AHALO_0148).
2) N6-(1,2-Dicarboxyethyl)-AMP => AMP. N6-(1,2-Dicarboxyethyl)-AMP <=> Fumarate + AMP (R01083, EC 4.3.2.2). Catalysed by adenylosuccinate lyase: purB (AHALO_0017).
3) AMP => ADP. ATP + AMP <=> 2 ADP (R00127, EC 2.7.4.3). Catalysed by adenylate kinase: adk (AHALO_0896).
4) ADP => ATP. ATP + NDP <=> ADP + Nucleoside triphosphate (R00331, EC 2.7.4.6). Catalysed by nucleoside-diphosphate kinase: ndk.

[Pimeloyl-ACP biosynthesis, BioC-BioH pathway, malonyl-ACP => pimeloyl-ACP (module M00572, partly present)]
1) Malonyl-[acyl-carrier protein] => Malonyl-[acp] methyl ester. S-Adenosyl-L-methionine + Malonyl-[acyl-carrier protein] <=> S-Adenosyl-L-homocysteine + Malonyl-[acp] methyl ester (R09543, EC 2.1.1.197). Catalysed by malonyl-CoA O-methyltransferase: AHALO_2664.
2) Malonyl-[acp] methyl ester => 3-Ketoglutaryl-[acp] methyl ester. Malonyl-[acp] methyl ester + Malonyl-[acyl-carrier protein] <=> 3-Ketoglutaryl-[acp] methyl ester + CO2 + Acyl-carrier protein (R10115, EC 2.3.1.179). Catalysed by 3-oxoacyl-[acyl-carrier-protein] synthase II: fabF (AHALO_0328).
3) 3-Ketoglutaryl-[acp] methyl ester => 3-Hydroxyglutaryl-[acp] methyl ester. 3-Ketoglutaryl-[acp] methyl ester + NADPH + H+ <=> 3-Hydroxyglutaryl-[acp] methyl ester + NADP+ (R10116, EC 1.1.1.100). Catalysed by 3-oxoacyl-[acyl-carrier protein] reductase: fabG (AHALO_0330), AHALO_0721.
4) 3-Hydroxyglutaryl-[acp] methyl ester => Enoylglutaryl-[acp] methyl ester. 3-Hydroxyglutaryl-[acp] methyl ester <=> Enoylglutaryl-[acp] methyl ester + H2O (R10117, EC 4.2.1.59). Catalysed by 3-hydroxyacyl-[acyl-carrier-protein] dehydratase: fabZ (AHALO_2611).
5) Enoylglutaryl-[acp] methyl ester => Glutaryl-[acp] methyl ester. Enoylglutaryl-[acp] methyl ester + NADPH + H+ <=> Glutaryl-[acp] methyl ester + NADP+ (R10118, EC 1.3.1.10). Catalysed by enoyl-[acyl-carrier protein] reductase I: fabI (AHALO_0263).
6) Glutaryl-[acp] methyl ester => 3-Ketopimeloyl-[acp] methyl ester. Glutaryl-[acp] methyl ester + Malonyl-[acyl-carrier protein] <=> 3-Ketopimeloyl-[acp] methyl ester + CO2 + Acyl-carrier protein (R10119, EC 2.3.1.179). Catalysed by 3-oxoacyl-[acyl-carrier-protein] synthase II: fabF.
7) 3-Ketopimeloyl-[acp] methyl ester => 3-Hydroxypimeloyl-[acp] methyl ester. 3-Ketopimeloyl-[acp] methyl ester + NADPH + H+ <=> 3-Hydroxypimeloyl-[acp] methyl ester + NADP+ (R10120, EC 1.1.1.100). Catalysed by 3-oxoacyl-[acyl-carrier protein] reductase: fabG, AHALO_0721.
8) 3-Hydroxypimeloyl-[acp] methyl ester => Enoylpimeloyl-[acp] methyl ester. 3-Hydroxypimeloyl-[acp] methyl ester <=> Enoylpimeloyl-[acp] methyl ester + H2O (R10121, EC 4.2.1.59). Catalysed by 3-hydroxyacyl-[acyl-carrier-protein] dehydratase: fabZ.
9) Enoylpimeloyl-[acp] methyl ester => Pimeloyl-[acyl-carrier protein] methyl ester. Enoylpimeloyl-[acp] methyl ester + NADPH + H+ <=> Pimeloyl-[acyl-carrier protein] methyl ester + NADP+ (R10122, EC 1.3.1.10). Catalysed by enoyl-[acyl-carrier protein] reductase I: fabI.
10) Pimeloyl-[acyl-carrier protein] methyl ester => Pimeloyl-[acyl-carrier protein]. Reaction R09725. No gene is listed for this step.

[Riboflavin biosynthesis, plants and bacteria, GTP => riboflavin/FMN/FAD (module M00125, partly present)]
1) GTP => 2,5-Diamino-6-(5-phospho-D-ribosylamino)pyrimidin-4(3H)-one. GTP + 4 H2O <=> Formate + 2,5-Diamino-6-(5-phospho-D-ribosylamino)pyrimidin-4(3H)-one + 2 Orthophosphate (R00425, EC 3.5.4.25). Catalysed by GTP cyclohydrolase II: ribA1 (AHALO_0974), ribA2 (AHALO_1336), ribA3 (AHALO_2633); 3,4-dihydroxy 2-butanone 4-phosphate synthase / GTP cyclohydrolase II: ribAB (AHALO_1369).
2) 2,5-Diamino-6-(5-phospho-D-ribosylamino)pyrimidin-4(3H)-one => 5-Amino-6-(5'-phosphoribosylamino)uracil. 2,5-Diamino-6-(5-phospho-D-ribosylamino)pyrimidin-4(3H)-one + H2O <=> 5-Amino-6-(5'-phosphoribosylamino)uracil + Ammonia (R03459, EC 3.5.4.26). Catalysed by diaminohydroxyphosphoribosylaminopyrimidine deaminase / 5-amino-6-(5-phosphoribosylamino)uracil reductase: ribD (AHALO_0318).
3) 5-Amino-6-(5'-phosphoribosylamino)uracil => 5-Amino-6-(5'-phospho-D-ribitylamino)uracil. 5-Amino-6-(5'-phospho-D-ribitylamino)uracil + NADP+ <=> 5-Amino-6-(5'-phosphoribosylamino)uracil + NADPH + H+ (R03458, EC 1.1.1.193). Catalysed by diaminohydroxyphosphoribosylaminopyrimidine deaminase / 5-amino-6-(5-phosphoribosylamino)uracil reductase: ribD.
4) 5-Amino-6-(5'-phospho-D-ribitylamino)uracil => 5-Amino-6-(1-D-ribitylamino)uracil. Reaction R07280. No gene is listed for this step.
5) New starting compound: D-Ribulose 5-phosphate => L-3,4-Dihydroxybutan-2-one 4-phosphate. D-Ribulose 5-phosphate <=> L-3,4-Dihydroxybutan-2-one 4-phosphate + Formate (R07281, EC 4.1.99.12). Catalysed by 3,4-dihydroxy 2-butanone 4-phosphate synthase: ribB (AHALO_2014); 3,4-dihydroxy 2-butanone 4-phosphate synthase / GTP cyclohydrolase II: ribAB.
6) 5-Amino-6-(1-D-ribitylamino)uracil + L-3,4-Dihydroxybutan-2-one 4-phosphate => 6,7-Dimethyl-8-(D-ribityl)lumazine. 5-Amino-6-(1-D-ribitylamino)uracil + L-3,4-Dihydroxybutan-2-one 4-phosphate <=> 6,7-Dimethyl-8-(D-ribityl)lumazine + 2 H2O + Orthophosphate (R04457, EC 2.5.1.78). Catalysed by 6,7-dimethyl-8-ribityllumazine synthase: ribH (AHALO_1932).
7) 6,7-Dimethyl-8-(D-ribityl)lumazine => Riboflavin. 2 6,7-Dimethyl-8-(D-ribityl)lumazine <=> Riboflavin + 5-Amino-6-(1-D-ribitylamino)uracil (R00066, EC 2.5.1.9). Catalysed by riboflavin synthase: ribE (AHALO_2618).
8) Riboflavin => FMN. ATP + Riboflavin <=> ADP + FMN (R00549, EC 2.7.1.26). Catalysed by riboflavin kinase / FMN adenylyltransferase: ribF (AHALO_1944).
9) FMN => FAD. ATP + FMN <=> Diphosphate + FAD (R00161, EC 2.7.7.2). Catalysed by riboflavin kinase / FMN adenylyltransferase: ribF.

[Cobalamin biosynthesis, cobyrinate a,c-diamide => cobalamin (module M00122, partly present)]
1) Cob(II)yrinate a,c diamide => Adenosyl cobyrinate a,c diamide. Reaction R12184. No gene is listed for this step.
2) Adenosyl cobyrinate a,c diamide => Adenosyl cobyrinate hexaamide. Adenosyl cobyrinate a,c diamide + 4 L-Glutamine + 4 ATP + 4 H2O <=> Adenosyl cobyrinate hexaamide + 4 L-Glutamate + 4 Orthophosphate + 4 ADP (R05225, EC 6.3.5.10). Catalysed by adenosylcobyric acid synthase: cbiP (AHALO_2498).
3) Adenosyl cobyrinate hexaamide => Adenosyl cobinamide. ATP + Adenosyl cobyrinate hexaamide + (R)-1-Aminopropan-2-ol <=> ADP + Orthophosphate + Adenosyl cobinamide (R07302, EC 6.3.1.10). Catalysed by adenosylcobinamide-phosphate synthase: cbiB (AHALO_2497).
4) Adenosyl cobinamide => Adenosyl cobinamide phosphate. Adenosyl cobinamide + ATP <=> Adenosyl cobinamide phosphate + ADP (R05221, EC 2.7.1.156). Catalysed by adenosylcobinamide kinase / adenosylcobinamide-phosphate guanylyltransferase: cobU (AHALO_2502). Alternatively: Adenosyl cobinamide + GTP <=> Adenosyl cobinamide phosphate + GDP (R06558, EC 2.7.1.156). Catalysed by adenosylcobinamide kinase / adenosylcobinamide-phosphate guanylyltransferase: cobU.
Alternative to steps 3-4: Adenosyl cobyrinate hexaamide => Adenosyl cobinamide phosphate. Adenosyl cobyrinate hexaamide + D-1-Aminopropan-2-ol O-phosphate + ATP <=> Adenosyl cobinamide phosphate + ADP + Orthophosphate (R06529, EC 6.3.1.10). Catalysed by adenosylcobinamide-phosphate synthase: cbiB.
5) Adenosyl cobinamide phosphate => Adenosine-GDP-cobinamide. Adenosyl cobinamide phosphate + GTP <=> Adenosine-GDP-cobinamide + Diphosphate (R05222, EC 2.7.7.62). Catalysed by adenosylcobinamide kinase / adenosylcobinamide-phosphate guanylyltransferase: cobU.
6) New starting compound: Dimethylbenzimidazole => N1-(5-Phospho-alpha-D-ribosyl)-5,6-dimethylbenzimidazole. Reaction R04148. No gene is listed for this step.
7) N1-(5-Phospho-alpha-D-ribosyl)-5,6-dimethylbenzimidazole => alpha-Ribazole. Reaction R04594. No gene is listed for this step.
8) Adenosine-GDP-cobinamide + alpha-Ribazole => Cobamide coenzyme. Cobamide coenzyme + GMP <=> Adenosine-GDP-cobinamide + alpha-Ribazole (R05223, EC 2.7.8.26). Catalysed by adenosylcobinamide-GDP ribazoletransferase: cobS (AHALO_2501).

[Siroheme biosynthesis, glutamyl-tRNA => siroheme (module M00846, partly present)]
1) L-Glutamyl-tRNA(Glu) => (S)-4-Amino-5-oxopentanoate. Reaction R04109 (hemA), as in step 2 of module M00121.
2) (S)-4-Amino-5-oxopentanoate => 5-Aminolevulinate. Reaction R02272 (hemL), as in step 3 of module M00121.
3) 5-Aminolevulinate => Porphobilinogen. Reaction R00036 (hemB), as in step 4 of module M00121.
4) Porphobilinogen => Hydroxymethylbilane. Reaction R00084 (hemC), as in step 5 of module M00121.
5) Hydroxymethylbilane => Uroporphyrinogen III. Reaction R03165 (hemD), as in step 6 of module M00121.
6) Uroporphyrinogen III => Precorrin 2. 2 S-Adenosyl-L-methionine + Uroporphyrinogen III <=> 2 S-Adenosyl-L-homocysteine + Precorrin 2 (R03194, EC 2.1.1.107). Catalysed by uroporphyrin-III C-methyltransferase: cysG (AHALO_1123).
7) Precorrin 2 => Sirohydrochlorin. Precorrin 2 + NAD+ <=> Sirohydrochlorin + NADH + H+ (R03947, EC 1.3.1.76). Catalysed by precorrin-2 dehydrogenase: AHALO_0424.
8) Sirohydrochlorin => Siroheme. Reaction R02864. No gene is listed for this step.

[Tetrahydrofolate biosynthesis, mediated by ribA and trpF, GTP => THF (module M00840, partly present)]
1) GTP => 2,5-Diamino-6-(5-phospho-D-ribosylamino)pyrimidin-4(3H)-one. Reaction R00425 (ribA1, ribA2, ribA3, ribAB), as in step 1 of module M00125.
2) 2,5-Diamino-6-(5-phospho-D-ribosylamino)pyrimidin-4(3H)-one => Dihydroneopterin phosphate. Reaction R11072. No gene is listed for this step.
3) Dihydroneopterin phosphate => 7,8-Dihydroneopterin. Reaction R04621. No gene is listed for this step.
4) 7,8-Dihydroneopterin => 6-(Hydroxymethyl)-7,8-dihydropterin. 7,8-Dihydroneopterin <=> Glycolaldehyde + 6-(Hydroxymethyl)-7,8-dihydropterin (R03504, EC 4.1.2.25). Catalysed by 7,8-dihydroneopterin aldolase/epimerase/oxygenase: folB (AHALO_0305).
5) 6-(Hydroxymethyl)-7,8-dihydropterin => 6-Hydroxymethyl-7,8-dihydropterin diphosphate. ATP + 6-(Hydroxymethyl)-7,8-dihydropterin <=> AMP + 6-Hydroxymethyl-7,8-dihydropterin diphosphate (R03503, EC 2.7.6.3). Catalysed by 2-amino-4-hydroxy-6-hydroxymethyldihydropteridine diphosphokinase: folK (AHALO_0558).
6) From the product of step 4: 6-(Hydroxymethyl)-7,8-dihydropterin => Dihydropteroate. 6-(Hydroxymethyl)-7,8-dihydropterin + 4-Aminobenzoate <=> Dihydropteroate + H2O (R03066, EC 2.5.1.15). Catalysed by dihydropteroate synthase: folP (AHALO_1388).
7) From the product of step 5: 6-Hydroxymethyl-7,8-dihydropterin diphosphate => Dihydropteroate. 6-Hydroxymethyl-7,8-dihydropterin diphosphate + 4-Aminobenzoate <=> Diphosphate + Dihydropteroate (R03067, EC 2.5.1.15). Catalysed by dihydropteroate synthase: folP.
8) Dihydropteroate => Dihydrofolate. ATP + Dihydropteroate + L-Glutamate <=> ADP + Orthophosphate + Dihydrofolate (R02237, EC 6.3.2.12, 6.3.2.17). Catalysed by dihydrofolate synthase / folylpolyglutamate synthase: folC (AHALO_0462).
9) Dihydrofolate <=> Tetrahydrofolate. Tetrahydrofolate + NAD+ <=> Dihydrofolate + NADH + H+ (R00936, EC 1.5.1.3). Catalysed by dihydrofolate reductase: folA (AHALO_2320). Alternatively: Tetrahydrofolate + NADP+ <=> Dihydrofolate + NADPH + H+ (R00939, EC 1.5.1.3). Catalysed by dihydrofolate reductase: folA.

[Thiamine biosynthesis, prokaryotes, AIR (+ DXP/tyrosine) => TMP/TPP (module M00127, partly present)]
1) Sulfur-carrier protein => Adenylyl-[sulfur-carrier protein]. Reaction R07459. No gene is listed for this step.
2) Adenylyl-[sulfur-carrier protein] => Thiocarboxy-[sulfur-carrier protein]. [Enzyme]-S-sulfanylcysteine + Adenylyl-[sulfur-carrier protein] + Reduced acceptor <=> AMP + Thiocarboxy-[sulfur-carrier protein] + [Enzyme]-cysteine + Acceptor (R07461, EC 2.8.1.4). Catalysed by tRNA uracil 4-sulfurtransferase: thiI (AHALO_1510).
3) New starting compound: L-Tyrosine => Iminoglycine. Reaction R10246. No gene is listed for this step.
4) 1-Deoxy-D-xylulose 5-phosphate + Iminoglycine + Thiocarboxy-[sulfur-carrier protein] => 2-[(2R,5Z)-2-Carboxy-4-methylthiazol-5(2H)-ylidene]ethyl phosphate. 1-Deoxy-D-xylulose 5-phosphate + Iminoglycine + Thiocarboxy-[sulfur-carrier protein] <=> 2-[(2R,5Z)-2-Carboxy-4-methylthiazol-5(2H)-ylidene]ethyl phosphate + Sulfur-carrier protein + 2 H2O (R10247, EC 2.8.1.10). Catalysed by thiazole synthase: thiG (AHALO_0225).
5) 2-[(2R,5Z)-2-Carboxy-4-methylthiazol-5(2H)-ylidene]ethyl phosphate => 2-(2-Carboxy-4-methylthiazol-5-yl)ethyl phosphate. Reaction R09977. No gene is listed for this step.
6) New starting compound: Aminoimidazole ribotide => 4-Amino-2-methyl-5-(phosphooxymethyl)pyrimidine. Aminoimidazole ribotide + S-Adenosyl-L-methionine <=> 4-Amino-2-methyl-5-(phosphooxymethyl)pyrimidine + 5'-Deoxyadenosine + L-Methionine + Formate + CO (R03472, EC 4.1.99.17). Catalysed by phosphomethylpyrimidine synthase: thiC (AHALO_0155).
7) 4-Amino-2-methyl-5-(phosphooxymethyl)pyrimidine => 4-Amino-5-hydroxymethyl-2-methylpyrimidine diphosphate. ATP + 4-Amino-2-methyl-5-(phosphooxymethyl)pyrimidine <=> ADP + 4-Amino-5-hydroxymethyl-2-methylpyrimidine diphosphate (R04509, EC 2.7.4.7). Catalysed by hydroxymethylpyrimidine/phosphomethylpyrimidine kinase: thiD (AHALO_2036).
8) 4-Amino-5-hydroxymethyl-2-methylpyrimidine diphosphate + 2-(2-Carboxy-4-methylthiazol-5-yl)ethyl phosphate => Thiamin monophosphate. 4-Amino-5-hydroxymethyl-2-methylpyrimidine diphosphate + 2-(2-Carboxy-4-methylthiazol-5-yl)ethyl phosphate <=> Thiamin monophosphate + Diphosphate + CO2 (R10712, EC 2.5.1.3). Catalysed by thiamine-phosphate pyrophosphorylase: AHALO_0347, thiE (AHALO_0527), AHALO_1250.
9) Thiamin monophosphate => Thiamin diphosphate. ATP + Thiamin monophosphate <=> ADP + Thiamin diphosphate (R00617, EC 2.7.4.16). Catalysed by thiamine-monophosphate kinase: thiL (AHALO_0848).

[De novo pyrimidine biosynthesis, glutamine (+ PRPP) => UMP (module M00051, partly present)]
1) L-Glutamine => Carbamoyl phosphate. 2 ATP + L-Glutamine + HCO3- + H2O <=> 2 ADP + Orthophosphate + L-Glutamate + Carbamoyl phosphate (R00575, EC 6.3.5.5). Catalysed by carbamoyl-phosphate synthase large subunit: carB (AHALO_1172); carbamoyl-phosphate synthase small subunit: carA (AHALO_0150).
2) Carbamoyl phosphate => N-Carbamoyl-L-aspartate. Carbamoyl phosphate + L-Aspartate <=> Orthophosphate + N-Carbamoyl-L-aspartate (R01397, EC 2.1.3.2). Catalysed by aspartate carbamoyltransferase catalytic subunit: pyrB (AHALO_2463).
3) N-Carbamoyl-L-aspartate => (S)-Dihydroorotate. (S)-Dihydroorotate + H2O <=> N-Carbamoyl-L-aspartate (R01993, EC 3.5.2.3). Catalysed by dihydroorotase: pyrC2 (AHALO_2464).
4) (S)-Dihydroorotate => Orotate. (S)-Dihydroorotate + Quinone <=> Orotate + Hydroquinone (R01868, EC 1.3.5.2). Catalysed by dihydroorotate dehydrogenase: pyrD (AHALO_1776).
5) Orotate + 5-Phospho-alpha-D-ribose 1-diphosphate => Orotidine 5'-phosphate. Orotidine 5'-phosphate + Diphosphate <=> Orotate + 5-Phospho-alpha-D-ribose 1-diphosphate (R01870, EC 2.4.2.10). Catalysed by orotate phosphoribosyltransferase: pyrE (AHALO_2668).
6) Orotidine 5'-phosphate => UMP. Orotidine 5'-phosphate <=> UMP + CO2 (R00965, EC 4.1.1.23). Catalysed by orotidine-5'-phosphate decarboxylase: pyrF (AHALO_1930).

[Pyridoxal phosphate biosynthesis, erythrose-4P => pyridoxal-P (module M00124, partly present)]
1) D-Erythrose 4-phosphate <=> 4-Phospho-D-erythronate. Reaction R01825. No gene is listed for this step.
2) 4-Phospho-D-erythronate <=> 2-Oxo-3-hydroxy-4-phosphobutanoate. Reaction R04210. No gene is listed for this step.
3) 2-Oxo-3-hydroxy-4-phosphobutanoate <=> O-Phospho-4-hydroxy-L-threonine. Reaction R05085. No gene is listed for this step.
4) O-Phospho-4-hydroxy-L-threonine => 2-Amino-3-oxo-4-phosphonooxybutyrate. O-Phospho-4-hydroxy-L-threonine + NAD+ <=> 2-Amino-3-oxo-4-phosphonooxybutyrate + NADH + H+ (R05681, EC 1.1.1.262). Catalysed by 4-hydroxythreonine-4-phosphate dehydrogenase: pdxA (AHALO_0787).
5) 2-Amino-3-oxo-4-phosphonooxybutyrate => 3-Amino-2-oxopropyl phosphate. 2-Amino-3-oxo-4-phosphonooxybutyrate <=> 3-Amino-2-oxopropyl phosphate + CO2 (R07406, EC 1.1.1.262). Catalysed by 4-hydroxythreonine-4-phosphate dehydrogenase: pdxA.
6) 3-Amino-2-oxopropyl phosphate => Pyridoxine phosphate. 3-Amino-2-oxopropyl phosphate + 1-Deoxy-D-xylulose 5-phosphate <=> Pyridoxine phosphate + Orthophosphate + 2 H2O (R05838, EC 2.6.99.2). Catalysed by pyridoxine 5-phosphate synthase: pdxJ (AHALO_0788).
7) Pyridoxine phosphate => Pyridoxal phosphate. Pyridoxine phosphate + Oxygen <=> Hydrogen peroxide + Pyridoxal phosphate (R00278, EC 1.4.3.5). Catalysed by pyridoxamine 5'-phosphate oxidase: pdxH (AHALO_1653).

[C1-unit interconversion, prokaryotes (module M00140, partly present)]
1) Tetrahydrofolate => 5,10-Methylenetetrahydrofolate. 5,10-Methylenetetrahydrofolate + Glycine + H2O <=> Tetrahydrofolate + L-Serine (R00945, EC 2.1.2.1). Catalysed by glycine hydroxymethyltransferase: glyA2 (AHALO_0037), glyA1 (AHALO_0791).
2) 5,10-Methylenetetrahydrofolate <=> 5,10-Methenyltetrahydrofolate. 5,10-Methylenetetrahydrofolate + NADP+ <=> 5,10-Methenyltetrahydrofolate + NADPH (R01220, EC 1.5.1.5). Catalysed by methylenetetrahydrofolate dehydrogenase (NADP+) / methenyltetrahydrofolate cyclohydrolase: folD (AHALO_0774).
3) 5,10-Methenyltetrahydrofolate <=> 10-Formyltetrahydrofolate. 5,10-Methenyltetrahydrofolate + H2O <=> 10-Formyltetrahydrofolate + H+ (R01655, EC 3.5.4.9). Catalysed by methylenetetrahydrofolate dehydrogenase (NADP+) / methenyltetrahydrofolate cyclohydrolase: folD.
4) 10-Formyltetrahydrofolate => Tetrahydrofolate. Reaction R00943. No gene is listed for this step.

[Lipoic acid biosynthesis, plants and bacteria, octanoyl-ACP => dihydrolipoyl-E2/H (module M00881, partly present)]
1) Octanoyl-[acp] => [Lipoyl-carrier protein E2]-N6-octanoyl-L-lysine. Reaction R12427. No gene is listed for this step.
2) [Lipoyl-carrier protein E2]-N6-octanoyl-L-lysine => Enzyme N6-(dihydrolipoyl)lysine. [Lipoyl-carrier protein E2]-N6-octanoyl-L-lysine + [Fe-S] cluster scaffold protein carrying a [4Fe-4S]2+ cluster + 2 S-Adenosyl-L-methionine + 2 Reduced [2Fe-2S] ferredoxin + 8 H+ <=> Enzyme N6-(dihydrolipoyl)lysine + [Fe-S] cluster scaffold protein + 2 Hydrogen sulfide + 4 Fe2+ + 2 L-Methionine + 2 5'-Deoxyadenosine + 2 Oxidized [2Fe-2S] ferredoxin (R12423, EC 2.8.1.8). Catalysed by lipoyl synthase: lipA (AHALO_1737).
3) From the substrate of step 1: Octanoyl-[acp] => [Glycine cleavage system H]-N6-octanoyl-L-lysine. Octanoyl-[acp] + Glycine cleavage system H <=> [Glycine cleavage system H]-N6-octanoyl-L-lysine + Acyl-carrier protein (R12428, EC 2.3.1.181). Catalysed by lipoyl(octanoyl) transferase: lplA (AHALO_1736).
4) [Glycine cleavage system H]-N6-octanoyl-L-lysine => Dihydrolipoylprotein. [Glycine cleavage system H]-N6-octanoyl-L-lysine + [Fe-S] cluster scaffold protein carrying a [4Fe-4S]2+ cluster + 2 S-Adenosyl-L-methionine + 2 Reduced [2Fe-2S] ferredoxin + 8 H+ <=> Dihydrolipoylprotein + [Fe-S] cluster scaffold protein + 2 Hydrogen sulfide + 4 Fe2+ + 2 L-Methionine + 2 5'-Deoxyadenosine + 2 Oxidized [2Fe-2S] ferredoxin (R12424, EC 2.8.1.8). Catalysed by lipoyl synthase: lipA.

[Further reactions]
Sirohydrochlorin => Cobalt-sirohydrochlorin. Sirohydrochlorin + Cobalt ion <=> Cobalt-sirohydrochlorin + 2 H+ (R05807, EC 4.99.1.3). Catalysed by sirohydrochlorin cobaltochelatase: AHALO_1399.
Demethylmenaquinol => Menaquinol. Demethylmenaquinol + S-Adenosyl-L-methionine <=> Menaquinol + S-Adenosyl-L-homocysteine (R09736, EC 2.1.1.163). Catalysed by demethylmenaquinone methyltransferase / 2-methoxy-6-polyprenyl-1,4-benzoquinol methylase: ubiE (AHALO_0503).
4-Hydroxybenzoate + all-trans-Polyprenyl diphosphate => 4-Hydroxy-3-polyprenylbenzoate. all-trans-Polyprenyl diphosphate + 4-Hydroxybenzoate <=> 4-Hydroxy-3-polyprenylbenzoate + Diphosphate (R05000, EC 2.5.1.39). Catalysed by 4-hydroxybenzoate polyprenyltransferase: ubiA (AHALO_0115).
4-Hydroxy-3-polyprenylbenzoate => 2-Polyprenylphenol. 2-Polyprenylphenol + CO2 <=> 4-Hydroxy-3-polyprenylbenzoate (R04985, EC 4.1.1.98). Catalysed by 4-hydroxy-3-polyprenylbenzoate decarboxylase: menA (AHALO_2276); flavin prenyltransferase: ubiX (AHALO_1634).
2-Methoxy-6-all-trans-polyprenyl-1,4-benzoquinol => 5-Methoxy-2-methyl-3-(all-trans-polyprenyl)benzene-1,4-diol. S-Adenosyl-L-methionine + 2-Methoxy-6-all-trans-polyprenyl-1,4-benzoquinol <=> S-Adenosyl-L-homocysteine + 5-Methoxy-2-methyl-3-(all-trans-polyprenyl)benzene-1,4-diol (R09737, EC 2.1.1.201). Catalysed by demethylmenaquinone methyltransferase / 2-methoxy-6-polyprenyl-1,4-benzoquinol methylase: ubiE.
Coproporphyrin III => Fe-coproporphyrin III. Fe-coproporphyrin III + 2 H+ <=> Coproporphyrin III + Fe2+ (R11329, EC 4.99.1.9). Catalysed by protoporphyrin/coproporphyrin ferrochelatase: hemH1, hemH2.
D-Mannose 1-phosphate => GDP-mannose. GTP + D-Mannose 1-phosphate <=> Diphosphate + GDP-mannose (R00885, EC 2.7.7.13). Catalysed by mannose-1-phosphate guanylyltransferase: AHALO_2572.
D-Glucose 1-phosphate => UDP-glucose. UTP + D-Glucose 1-phosphate <=> Diphosphate + UDP-glucose (R00289, EC 2.7.7.9). Catalysed by UTP--glucose-1-phosphate uridylyltransferase: galU (AHALO_0797).
UDP-glucose => UDP-glucuronate. UDP-glucose + H2O + 2 NAD+ <=> UDP-glucuronate + 2 NADH + 2 H+ (R00286, EC 1.1.1.22). Catalysed by UDPglucose 6-dehydrogenase: AHALO_0811.
6-Amino-6-deoxyfutalosine => Futalosine. 6-Amino-6-deoxyfutalosine + H2O <=> Futalosine + Ammonia (R10695, EC 3.5.4.40). Catalysed by aminodeoxyfutalosine deaminase: AHALO_0561.
8-Amino-7-(carboxyamino)nonanoate => Dethiobiotin. 8-Amino-7-(carboxyamino)nonanoate + ATP <=> Dethiobiotin + ADP + Orthophosphate (R12934, EC 6.3.3.3). Catalysed by dethiobiotin synthetase: bioD.
gamma-L-Glutamyl-L-cysteine => Glutathione. ATP + gamma-L-Glutamyl-L-cysteine + Glycine <=> ADP + Orthophosphate + Glutathione (R00497, EC 6.3.2.3). Catalysed by glutathione synthase: AHALO_1331.
Chorismate => 4-Amino-4-deoxychorismate. Chorismate + L-Glutamine <=> 4-Amino-4-deoxychorismate + L-Glutamate (R01716, EC 2.6.1.85). Catalysed by para-aminobenzoate synthetase component I: pabB (AHALO_2358).
4-Amino-4-deoxychorismate => 4-Aminobenzoate. 4-Amino-4-deoxychorismate <=> 4-Aminobenzoate + Pyruvate (R05553, EC 4.1.3.38). Catalysed by 4-amino-4-deoxychorismate lyase: AHALO_2355.
Phylloquinone => Phylloquinol. Phylloquinone + NADH + H+ <=> Phylloquinol + NAD+ (R03816, EC 1.6.5.2). Catalysed by NAD(P)H dehydrogenase (quinone): AHALO_2528.
GTP => 7,8-Dihydroneopterin 3'-triphosphate. GTP + H2O <=> 7,8-Dihydroneopterin 3'-triphosphate + Formate (R00424, EC 3.5.4.16). Catalysed by GTP cyclohydrolase IA: folE (AHALO_2027); GTP cyclohydrolase I: AHALO_2170.
7,8-Dihydroneopterin 3'-triphosphate => 6-Pyruvoyltetrahydropterin. 7,8-Dihydroneopterin 3'-triphosphate <=> 6-Pyruvoyltetrahydropterin + Triphosphate (R04286, EC 4.2.3.12). Catalysed by 6-pyruvoyltetrahydropterin/6-carboxytetrahydropterin synthase: queD (AHALO_0333).
4-Methyl-5-(2-phosphooxyethyl)thiazole + 4-Amino-5-hydroxymethyl-2-methylpyrimidine diphosphate => Thiamin monophosphate. 4-Amino-5-hydroxymethyl-2-methylpyrimidine diphosphate + 4-Methyl-5-(2-phosphooxyethyl)thiazole <=> Diphosphate + Thiamin monophosphate (R03223, EC 2.5.1.3). Catalysed by thiamine-phosphate pyrophosphorylase: AHALO_0347, thiE, AHALO_1250.
Menaquinone => Menaquinol. Menaquinone + H+ + NADH <=> Menaquinol + NAD+ (R02964, EC 1.6.5.2). Catalysed by NAD(P)H dehydrogenase (quinone): AHALO_2528.
NAD+ => NADP+. ATP + NAD+ <=> ADP + NADP+ (R00104, EC 2.7.1.23). Catalysed by NAD+ kinase: ppnK (AHALO_2178).
Dihydrofolate <=> Folate. Dihydrofolate + NAD+ <=> Folate + NADH + H+ (R02235, EC 1.5.1.3). Catalysed by dihydrofolate reductase: folA.
Folate => Tetrahydrofolate. Tetrahydrofolate + 2 NAD+ <=> Folate + 2 NADH + 2 H+ (R00937, EC 1.5.1.3). Catalysed by dihydrofolate reductase: folA.
Tetrahydrofolate <=> THF-L-glutamate. ATP + Tetrahydrofolate + L-Glutamate <=> ADP + Orthophosphate + THF-L-glutamate (R00942, EC 6.3.2.17). Catalysed by dihydrofolate synthase / folylpolyglutamate synthase: folC.
Folate => Tetrahydrofolate. Tetrahydrofolate + 2 NADP+ <=> Folate + 2 NADPH + 2 H+ (R00940, EC 1.5.1.3). Catalysed by dihydrofolate reductase: folA.
Dihydrofolate <=> Folate. Dihydrofolate + NADP+ <=> Folate + NADPH + H+ (R02236, EC 1.5.1.3). Catalysed by dihydrofolate reductase: folA.
UDP-glucuronate <=> UDP-D-galacturonate (R01385, EC 5.1.3.6). Catalysed by UDP-glucuronate 4-epimerase: AHALO_0812.
4-Amino-5-hydroxymethyl-2-methylpyrimidine => 4-Amino-2-methyl-5-(phosphooxymethyl)pyrimidine. ATP + 4-Amino-5-hydroxymethyl-2-methylpyrimidine <=> ADP + 4-Amino-2-methyl-5-(phosphooxymethyl)pyrimidine (R03471, EC 2.7.1.49). Catalysed by hydroxymethylpyrimidine/phosphomethylpyrimidine kinase: thiD.
Enzyme N6-(dihydrolipoyl)lysine <=> Enzyme N6-(lipoyl)lysine. Enzyme N6-(dihydrolipoyl)lysine + NAD+ <=> Enzyme N6-(lipoyl)lysine + NADH + H+ (R07618, EC 1.8.1.4). Catalysed by dihydrolipoyl dehydrogenase: lpdA (AHALO_1733).
L-Methionine => S-Adenosyl-L-methionine. Orthophosphate + Diphosphate + S-Adenosyl-L-methionine <=> ATP + L-Methionine + H2O (R00177, EC 2.5.1.6). Catalysed by S-adenosylmethionine synthetase: metK1 (AHALO_0525), metK2 (AHALO_2343).
Nicotinate => Nicotinate D-ribonucleotide. Nicotinate D-ribonucleotide + Diphosphate + ADP + Orthophosphate <=> Nicotinate + 5-Phospho-alpha-D-ribose 1-diphosphate + ATP + H2O + H+ (R01724, EC 6.3.4.21). Catalysed by nicotinate phosphoribosyltransferase: pncBI (AHALO_1809).
L-Cysteine => [Enzyme]-S-sulfanylcysteine. [Enzyme]-cysteine + L-Cysteine <=> [Enzyme]-S-sulfanylcysteine + L-Alanine (R07460, EC 2.8.1.7). Catalysed by cysteine desulfurase: iscS (AHALO_0751), AHALO_1008.
Reduced FMN => Dimethylbenzimidazole. Reduced FMN + Oxygen <=> Dimethylbenzimidazole + D-Erythrose 4-phosphate + H2O (R09083, EC 1.13.11.79). Catalysed by 5,6-dimethylbenzimidazole synthase: bluB (AHALO_0060).
7,8-Dihydrobiopterin => Tetrahydrobiopterin. Tetrahydrobiopterin + NADP+ <=> 7,8-Dihydrobiopterin + NADPH + H+ (R11765, EC 1.5.1.3). Catalysed by dihydrofolate reductase: folA.
THF-polyglutamate <=> THF-polyglutamate. ATP + THF-polyglutamate(n) + L-Glutamate <=> ADP + Orthophosphate + THF-polyglutamate(n+1) (R04241, EC 6.3.2.17). Catalysed by dihydrofolate synthase / folylpolyglutamate synthase: folC.

[Modules complete in this genome]
Adenine ribonucleotide biosynthesis, IMP => ADP,ATP (M00049)
Pyrimidine ribonucleotide biosynthesis, UMP => UDP/UTP,CDP/CTP (M00052)
NAD biosynthesis, aspartate => quinolinate => NAD (M00115)
Pantothenate biosynthesis, valine/L-aspartate => pantothenate (M00119)
Coenzyme A biosynthesis, pantothenate => CoA (M00120)
Heme biosynthesis, plants and bacteria, glutamate => heme (M00121)
Biotin biosynthesis, pimeloyl-ACP/CoA => biotin (M00123)
Molybdenum cofactor biosynthesis, GTP => molybdenum cofactor (M00880)
Menaquinone biosynthesis, modified futalosine pathway (M00931)
